Lactobacillus rhamnosus E800 (Tjmoutinho/Lactobacillus): Glycerophospholipid metabolism
Organism: Lacticaseibacillus rhamnosus
10 reactions and 9 genes.
The model file names no subsystems; reactions are grouped by the subsystem or pathway that their identifiers have in BiGG, VMH, KEGG or MetaCyc, so a group may be only a fragment of its pathway.

reaction | equation | compartment | EC | gene rule | PMID
sn-Glycero-3-phosphocholine glycerophosphohydrolase | H2O + Glycerophosphocholine → H+ + Glycerol-3-phosphate + Choline | cytosol | 3.1.4.2, 3.1.4.46 | 1457191_._3_._peg_._1247 or 1457191_._3_._peg_._1623 or 1457191_._3_._peg_._730 | -
sn-Glycerol-3-phosphate:NADP+ 2-oxidoreductase | NADP + Glycerol-3-phosphate ⇌ NADPH + H+ + Glycerone-phosphate | cytosol | 1.1.1.94 | 1457191_._3_._peg_._441 or 1457191_._3_._peg_._441 | -
sn-Glycerol-3-phosphate:NAD+ 2-oxidoreductase | NAD + Glycerol-3-phosphate ⇌ NADH + H+ + Glycerone-phosphate | cytosol | 1.1.1.8, 1.1.1.94 | 1457191_._3_._peg_._441 or 1457191_._3_._peg_._441 | -
Acyl-CoA:glycerone-phosphate O-acyltransferase | Glycerone-phosphate + Acyl-CoA ⇌ CoA + Acylglycerone phosphate | cytosol | 2.3.1.42 | 1457191_._3_._peg_._234 | -
sn-Glycerol-3-phosphate:(acceptor) 2-oxidoreductase | FAD + H+ + Glycerol-3-phosphate ⇌ Glycerone-phosphate + FADH2 | cytosol | 1.1.5.3, 1.1.99.5 | 1457191_._3_._peg_._296 | -
sn-Glycero-3-phosphoethanolamine glycerophosphohydrolase | H2O + Glycerophosphoethanolamine ⇌ H+ + Glycerol-3-phosphate + Aminoethanol | cytosol | 3.1.4.2, 3.1.4.46 | 1457191_._3_._peg_._1247 or 1457191_._3_._peg_._1623 or 1457191_._3_._peg_._730 | -
CTP:sn-glycerol-3-phosphate cytidylyltransferase | CTP + Glycerol-3-phosphate → PPi + CDPglycerol | cytosol | 2.7.7.39 | - | -
ethanolamine ammonia-lyase (acetaldehyde-forming) | Aminoethanol ⇌ NH3 + Acetaldehyde | cytosol | 4.3.1.7 | 1457191_._3_._peg_._2153 | -
ATP:choline phosphotransferase | ATP + Choline ⇌ ADP + H+ + Phosphocholine | cytosol | 2.7.1.32 | 1457191_._3_._peg_._975 | -
CTP:ethanolamine-phosphate cytidylyltransferase | CTP + Phosphoethanolamine ⇌ PPi + CDPethanolamine | cytosol | 2.7.7.14 | 1457191_._3_._peg_._542 | -